One subsystem of Path2Models BMID000000142475, a genome-scale metabolic model of Lactobacillus casei (strain BD-II): 2 reactions and 2 genes.
The model assigns no subsystems; reactions are grouped by the KEGG pathway of their KEGG reaction, so a group may be only a fragment of its pathway. Arrows are two-way because the pipeline did not curate directions.

1. pyruvate:pyruvate acetaldehydetransferase (decarboxylating), EC 2.2.1.6, 4.1.3.18
   H(+) + 2 pyruvate ⇌ CO(2) + 2-acetyllactate  (intracellular)
   Genes: LCBD_2034
   KEGG R00006, R00226

2. 2-Acetolactate carboxy-lyase, EC 4.1.1.5
   H(+) + 2-acetyllactate ⇌ CO(2) + (R)-acetoin  (intracellular)
   Genes: LCBD_2033
   KEGG R02947, R02948

Subsystem: C5-Branched dibasic acid metabolism